acetaldehyde biosynthesis I in an organism or community that the file does not name
Subsystem of C_beijerinckii_13821 (DriesClose/Validation-PaRMMoSaHN), a genome-scale metabolic model of an organism or community that the file does not name. It holds 17 reactions and 11 genes.

reaction | equation | compartment | EC | gene rule | PMID
rxn00543_c0: Ethanol:NAD+ oxidoreductase | NAD + Ethanol <=> H+ + NADH + Acetaldehyde | cytosol | 1.1.1.1 | EGBHEG_21390 or EGBHEG_23635 | -
rxn00763_c0: Glycerol:NAD+ oxidoreductase | NAD + Glycerol <=> H+ + NADH + D-Glyceraldehyde | cytosol | 1.1.1.1 | EGBHEG_13255 or EGBHEG_14870 or EGBHEG_21390 or EGBHEG_23635 | -
rxn01530_c0: Retinol:NAD+ oxidoreductase | NAD + Retinol <=> H+ + NADH + Retinal | cytosol | 1.1.1.1 | EGBHEG_14345 or EGBHEG_21390 or EGBHEG_23635 | -
rxn01710_c0: Propane-1,3-diol:NAD+ 1-oxidoreductase | H+ + NADH + Propanal <=> NAD + Optal | cytosol | 1.1.1.1 | EGBHEG_00960 or EGBHEG_02120 or EGBHEG_03285 or EGBHEG_09470 or EGBHEG_12345 or EGBHEG_21390 or EGBHEG_22150 or EGBHEG_23635 | -
rxn01902_c0: Phenylethylalcohol:NAD+ oxidoreductase | NAD + 2-phenylethanol <=> H+ + NADH + alpha-Tolualdehyde | cytosol | 1.1.1.1 | EGBHEG_21390 or EGBHEG_23635 | -
rxn02996_c0: 4-Hydroxyphenylethanol:NAD+ oxidoreductase | NAD + Tyrosol <=> H+ + NADH + 4-Hydroxyphenylacetaldehyde | cytosol | 1.1.1.1 | EGBHEG_21390 or EGBHEG_23635 | -
rxn03282_c0: rxn03282 | NAD + 5beta-Cholestane-3alpha,7alpha,26-triol <=> H+ + NADH + 3alpha,7alpha-Dihydroxy-5beta-cholestan-26-al | cytosol | 1.1.1.1 | EGBHEG_21390 or EGBHEG_23635 | -
rxn03333_c0: 3,4-Dihydroxyphenylethyleneglycol:NAD+ oxidoreductase | NAD + 3,4-Dihydroxyphenylethyleneglycol <=> H+ + NADH + 3,4-Dihydroxymandelaldehyde | cytosol | 1.1.1.1 | EGBHEG_21390 or EGBHEG_23635 | -
rxn03955_c0: 3-Methylbutanol:NAD(P) oxidoreductase | NAD + Isoamyl alcohol <=> H+ + NADH + 3-Methylbutanal | cytosol | 1.1.1.1 | EGBHEG_21390 or EGBHEG_23635 | -
rxn04726_c0: 1-hydroxymethylnaphthalene:NAD+ oxidoreductase | NAD + 1-Naphthalenemethanol <=> H+ + NADH + 1-Naphthaldehyde | cytosol | 1.1.1.1 | EGBHEG_21390 or EGBHEG_23635 | -
rxn04736_c0: (2-naphthyl)methanol:NAD+ oxidoreductase | NAD + (2-Naphthyl)methanol <=> H+ + NADH + 2-Naphthaldehyde | cytosol | 1.1.1.1 | EGBHEG_21390 or EGBHEG_23635 | -
rxn04908_c0: Trichloroethanol:NAD+ oxidoreductase | H+ + NADH + Chloral hydrate => H2O + NAD + Trichloroethanol | cytosol | 1.1.1.1 | EGBHEG_21390 or EGBHEG_23635 | -
rxn11809_c0: alcophosphamide:NAD+ oxidoreductase | H+ + NADH + Aldophosphamide <=> NAD + Alcophosphamide | cytosol | 1.1.1.1 | EGBHEG_21390 or EGBHEG_23635 | -
rxn11834_c0: 2-phenyl-1,3-propanediol monocarbamate:NAD+ oxidoreductase | NAD + 2-Phenyl-1,3-propanediol monocarbamate <=> H+ + NADH + 3-Carbamoyl-2-phenylpropionaldehyde | cytosol | 1.1.1.1 | EGBHEG_21390 or EGBHEG_23635 | -
rxn11838_c0: 4-hydroxy-5-phenyltetrahydro-1,3-oxazin-2-one:NAD+ oxidoreductase | NAD + 4-Hydroxy-5-phenyltetrahydro-1,3-oxazin-2-one <=> H+ + NADH + 5-Phenyl-1,3-oxazinane-2,4-dione | cytosol | 1.1.1.1 | EGBHEG_21390 or EGBHEG_23635 | -
rxn14054_c0: trans-3-Chloro-2-propene-1-ol:NAD+ oxidoreductase | NAD + trans-3-Chloro-2-propene-1-ol <=> H+ + NADH + 3-Chloroallyl aldehyde | cytosol | 1.1.1.1 | EGBHEG_21390 or EGBHEG_23635 | -
rxn14089_c0: cis-3-Chloro-2-propene-1-ol:NAD+ oxidoreductase | NAD + cis-3-Chloro-2-propene-1-ol <=> H+ + NADH + cis-3-Chloroallyl aldehyde | cytosol | 1.1.1.1 | EGBHEG_21390 or EGBHEG_23635 | -

Genes: EGBHEG_21390, EGBHEG_23635, EGBHEG_13255, EGBHEG_14870, EGBHEG_14345, EGBHEG_00960, EGBHEG_02120, EGBHEG_03285, EGBHEG_09470, EGBHEG_12345, EGBHEG_22150